Ruminiclostridium_9 (cgj-tang/MAMBO_MCMC_run): Transport
Organism: Acetivibrio thermocellus DSM 2360
85 reactions and 44 genes.
The model file names no subsystems; reactions are grouped by the subsystem or pathway that their identifiers have in BiGG, VMH, KEGG or MetaCyc, so a group may be only a fragment of its pathway.

- H2O [cytosol_0] + ATP [cytosol_0] + L-methionine R-oxide [extracellular_0] → ADP [cytosol_0] + Phosphate [cytosol_0] + H+ [cytosol_0] + L-methionine R-oxide [cytosol_0]. L-methionine R-oxide transport via ABC system, encoded by unknown gene and (fig|572545.3.peg.1459) and (fig|572545.3.peg.1458).
- H2O [cytosol_0] + ATP [cytosol_0] + Pb [cytosol_0] → ADP [cytosol_0] + Phosphate [cytosol_0] + H+ [cytosol_0] + Pb [extracellular_0]. Lead (Pb+2) ABC transporter, encoded by fig|572545.3.peg.2570.
- H2O [cytosol_0] + ATP [cytosol_0] + L-alanylglycine [extracellular_0] → ADP [cytosol_0] + Phosphate [cytosol_0] + H+ [cytosol_0] + L-alanylglycine [cytosol_0]. oligopeptide transporting ATPase (EC 3.6.3.23, 3.A.1.5.-), encoded by (fig|572545.3.peg.2985) or ((fig|572545.3.peg.2983) or (fig|572545.3.peg.2982)) or (fig|572545.3.peg.2984) or ((fig|572545.3.peg.1406) or (fig|572545.3.peg.2986)).
- H2O [cytosol_0] + ATP [cytosol_0] + ala-L-Thr-L [extracellular_0] → ADP [cytosol_0] + Phosphate [cytosol_0] + H+ [cytosol_0] + ala-L-Thr-L [cytosol_0]. Dipeptide transport via ABC system (ala-thr) (EC 3.A.1.5.-), encoded by (fig|572545.3.peg.2985) or ((fig|572545.3.peg.2983) or (fig|572545.3.peg.2982)) or (fig|572545.3.peg.2984) or ((fig|572545.3.peg.2986) or (fig|572545.3.peg.1406)).
- PPi [cytosol_0] + H+ [cytosol_0] → PPi [extracellular_0] + H+ [extracellular_0]. phosphate ABC transporter permease protein, encoded by fig|572545.3.peg.1227.
- H2O [cytosol_0] + ATP [cytosol_0] + ala-L-glu-L [extracellular_0] → ADP [cytosol_0] + Phosphate [cytosol_0] + H+ [cytosol_0] + ala-L-glu-L [cytosol_0]. Dipeptide transport via ABC system (ala-glu) (EC 3.A.1.5.-), encoded by (fig|572545.3.peg.2985) or ((fig|572545.3.peg.2982) or (fig|572545.3.peg.2983)) or (fig|572545.3.peg.2984) or ((fig|572545.3.peg.2986) or (fig|572545.3.peg.1406)).
- L-Proline [extracellular_0] + Na+ [extracellular_0] ⇌ L-Proline [cytosol_0] + Na+ [cytosol_0]. NaProline L symporter, encoded by fig|572545.3.peg.911.
- H2O [cytosol_0] + ATP [cytosol_0] + Cd2+ [cytosol_0] → ADP [cytosol_0] + Phosphate [cytosol_0] + H+ [cytosol_0] + Cd2+ [extracellular_0]. Cadmium translocating P type ATPase (EC 3.6.3.3, 3.6.3.46, 3.A.3.-.-), encoded by fig|572545.3.peg.2570.
- H2O [cytosol_0] + ATP [cytosol_0] + Cbl [extracellular_0] → ADP [cytosol_0] + Phosphate [cytosol_0] + H+ [cytosol_0] + Cbl [cytosol_0]. Cob(1)alamin transport via ABC system (EC 3.6.3.33), encoded by (fig|572545.3.peg.504) and unknown gene and (fig|572545.3.peg.505) and (fig|572545.3.peg.503).
- H2O [cytosol_0] → H2O [extracellular_0]. H2Ot5, encoded by unknown gene.
- H2O [cytosol_0] + ATP [cytosol_0] + Cys-Gly [extracellular_0] → ADP [cytosol_0] + Phosphate [cytosol_0] + H+ [cytosol_0] + Cys-Gly [cytosol_0]. oligopeptide transporting ATPase (EC 3.6.3.23, 3.A.1.5.-), encoded by (fig|572545.3.peg.2985) or ((fig|572545.3.peg.2982) or (fig|572545.3.peg.2983)) or (fig|572545.3.peg.2984) or ((fig|572545.3.peg.1406) or (fig|572545.3.peg.2986)).
- NH3 [extracellular_0] ⇌ NH3 [cytosol_0]. Ammonia transport via diffusion, encoded by fig|572545.3.peg.1649.
- H2O [cytosol_0] + ATP [cytosol_0] + hexanesulfonate [extracellular_0] → ADP [cytosol_0] + Phosphate [cytosol_0] + H+ [cytosol_0] + hexanesulfonate [cytosol_0]. hexanesulfonate transport via ABC system, encoded by ((fig|572545.3.peg.12) or (fig|572545.3.peg.1441)) and unknown genes.
- H2O [cytosol_0] + ATP [cytosol_0] + Fe2+ [extracellular_0] → ADP [cytosol_0] + Phosphate [cytosol_0] + H+ [cytosol_0] + Fe2+ [cytosol_0]. iron (II) transport via ABC system, encoded by (fig|572545.3.peg.919) or (fig|572545.3.peg.2038) or (fig|572545.3.peg.2039).
- Nicotinamide ribonucleotide [extracellular_0] ⇌ Nicotinamide ribonucleotide [cytosol_0]. NMN permease, encoded by fig|572545.3.peg.42.
- H2O [cytosol_0] + ATP [cytosol_0] + Gly-Met [extracellular_0] → ADP [cytosol_0] + Phosphate [cytosol_0] + H+ [cytosol_0] + Gly-Met [cytosol_0]. oligopeptide transporting ATPase (EC 3.6.3.23, 3.A.1.5.-), encoded by (fig|572545.3.peg.2985) or ((fig|572545.3.peg.2983) or (fig|572545.3.peg.2982)) or (fig|572545.3.peg.2984) or ((fig|572545.3.peg.1406) or (fig|572545.3.peg.2986)).
- H2O [cytosol_0] + ATP [cytosol_0] + Phosphate [extracellular_0] ⇌ ADP [cytosol_0] + 2 Phosphate [cytosol_0] + H+ [cytosol_0]. phosphate transporting ATPase (EC 3.6.3.27, 3.A.1.7.-, 7.3.2.1), encoded by unknown gene and (fig|572545.3.peg.2028) and unknown genes.
- H2O [cytosol_0] + ATP [cytosol_0] + L-Methionine [extracellular_0] → ADP [cytosol_0] + Phosphate [cytosol_0] + L-Methionine [cytosol_0] + H+ [cytosol_0]. nonpolar amino acid transporting ATPase (EC 3.6.3.22), encoded by unknown gene and (fig|572545.3.peg.1459) and (fig|572545.3.peg.1458).
- H2O [cytosol_0] + ATP [cytosol_0] + Zn2+ [extracellular_0] → ADP [cytosol_0] + Phosphate [cytosol_0] + Zn2+ [cytosol_0] + H+ [cytosol_0]. zinc transport via ABC system (EC 3.A.1.15.-, 7.2.2.s), encoded by unknown genes and (fig|572545.3.peg.1571).
- H2O [cytosol_0] + ATP [cytosol_0] + ala-L-asp-L [extracellular_0] → ADP [cytosol_0] + Phosphate [cytosol_0] + H+ [cytosol_0] + ala-L-asp-L [cytosol_0]. oligopeptide transporting ATPase (EC 3.6.3.23, 3.A.1.5.-), encoded by (fig|572545.3.peg.2985) or ((fig|572545.3.peg.2982) or (fig|572545.3.peg.2983)) or (fig|572545.3.peg.2984) or ((fig|572545.3.peg.2986) or (fig|572545.3.peg.1406)).
- H2O [cytosol_0] + ATP [cytosol_0] + ethanesulfonate [extracellular_0] → ADP [cytosol_0] + Phosphate [cytosol_0] + H+ [cytosol_0] + ethanesulfonate [cytosol_0]. ethanesulfonate transport via ABC system, encoded by ((fig|572545.3.peg.12) or (fig|572545.3.peg.1441)) and unknown genes.
- H2O [cytosol_0] + ATP [cytosol_0] + Taurine [extracellular_0] → ADP [cytosol_0] + Phosphate [cytosol_0] + H+ [cytosol_0] + Taurine [cytosol_0]. ATP phosphohydrolase taurine importing (EC 3.6.3.36, 3.A.1.17.-), encoded by (unknown gene and ((fig|572545.3.peg.1441) or (fig|572545.3.peg.12)) and unknown gene) or (fig|572545.3.peg.1443).
- H2O [cytosol_0] + ATP [cytosol_0] + Gly-Phe [extracellular_0] → ADP [cytosol_0] + Phosphate [cytosol_0] + H+ [cytosol_0] + Gly-Phe [cytosol_0]. Gly-Phe ABC transporters (EC 3.A.1.5.-), encoded by (fig|572545.3.peg.2985) or ((fig|572545.3.peg.2982) or (fig|572545.3.peg.2983)) or (fig|572545.3.peg.2984) or ((fig|572545.3.peg.1406) or (fig|572545.3.peg.2986)).
- H2O [cytosol_0] + ATP [cytosol_0] + D-Methionine [extracellular_0] → ADP [cytosol_0] + Phosphate [cytosol_0] + H+ [cytosol_0] + D-Methionine [cytosol_0]. D methionine transport via ABC system (EC 7.4.2.j), encoded by unknown gene and (fig|572545.3.peg.1459) and (fig|572545.3.peg.1458).
- H2O [cytosol_0] + ATP [cytosol_0] + Gly-Cys [extracellular_0] → ADP [cytosol_0] + Phosphate [cytosol_0] + H+ [cytosol_0] + Gly-Cys [cytosol_0]. Gly-Cys ABC transporters (EC 3.A.1.5.-), encoded by (fig|572545.3.peg.2985) or ((fig|572545.3.peg.2983) or (fig|572545.3.peg.2982)) or (fig|572545.3.peg.2984) or ((fig|572545.3.peg.1406) or (fig|572545.3.peg.2986)).
- H2O [cytosol_0] + ATP [cytosol_0] + Gly-Gln [extracellular_0] → ADP [cytosol_0] + Phosphate [cytosol_0] + H+ [cytosol_0] + Gly-Gln [cytosol_0]. oligopeptide transporting ATPase (EC 3.6.3.23, 3.A.1.5.-), encoded by (fig|572545.3.peg.2985) or ((fig|572545.3.peg.2982) or (fig|572545.3.peg.2983)) or (fig|572545.3.peg.2984) or ((fig|572545.3.peg.2986) or (fig|572545.3.peg.1406)).
- H+ [extracellular_0] + Phenylpropanoate [extracellular_0] ⇌ H+ [cytosol_0] + Phenylpropanoate [cytosol_0]. 3-phenylpropionate transport via proton symport, reversible, encoded by fig|572545.3.peg.2516.
- H2O [cytosol_0] + ATP [cytosol_0] + L-Arabinose [extracellular_0] → ADP [cytosol_0] + Phosphate [cytosol_0] + H+ [cytosol_0] + L-Arabinose [cytosol_0]. L arabinose transport via ABC system, encoded by fig|572545.3.peg.2556.
- H2O [cytosol_0] + ATP [cytosol_0] + Amylotriose [extracellular_0] → ADP [cytosol_0] + Phosphate [cytosol_0] + H+ [cytosol_0] + Amylotriose [cytosol_0]. ATP phosphohydrolase disaccharide importing (EC 3.6.3.18), encoded by unknown genes and (fig|572545.3.peg.316).
- H2O [cytosol_0] + ATP [cytosol_0] + Vitamin B12r [extracellular_0] → ADP [cytosol_0] + Phosphate [cytosol_0] + H+ [cytosol_0] + Vitamin B12r [cytosol_0]. ATP phosphohydrolase vitamin B12 importing (EC 3.6.3.33), encoded by (fig|572545.3.peg.503) and (fig|572545.3.peg.504) and (fig|572545.3.peg.505).
- H2O [cytosol_0] + ATP [cytosol_0] + Thyminose [extracellular_0] → ADP [cytosol_0] + Phosphate [cytosol_0] + H+ [cytosol_0] + Thyminose [cytosol_0]. monosaccharide transporting ATPase (EC 3.6.3.17), encoded by unknown gene and (fig|572545.3.peg.2402) and ((fig|572545.3.peg.794) or (fig|572545.3.peg.2398)) and ((fig|572545.3.peg.2399) or (fig|572545.3.peg.793)).
- H2O [cytosol_0] + ATP [cytosol_0] + Maltose [extracellular_0] → ADP [cytosol_0] + Phosphate [cytosol_0] + H+ [cytosol_0] + Maltose [cytosol_0]. Maltose-ABC transport (EC 3.6.3.18, 3.6.3.19, 3.A.1.1.-), encoded by (fig|572545.3.peg.2556) or unknown genes and (fig|572545.3.peg.316)).
- H2O [cytosol_0] + ATP [cytosol_0] + Isethionate [extracellular_0] → ADP [cytosol_0] + Phosphate [cytosol_0] + H+ [cytosol_0] + Isethionate [cytosol_0]. Isethionate transport via ABC system, encoded by unknown gene and ((fig|572545.3.peg.12) or (fig|572545.3.peg.1441)) and unknown gene.
- H2O [cytosol_0] + ATP [cytosol_0] + butanesulfonate [extracellular_0] → ADP [cytosol_0] + Phosphate [cytosol_0] + H+ [cytosol_0] + butanesulfonate [cytosol_0]. butanesulfonate transport via ABC system, encoded by unknown genes and ((fig|572545.3.peg.12) or (fig|572545.3.peg.1441)).
- Phosphate [cytosol_0] + H+ [cytosol_0] → Phosphate [extracellular_0] + H+ [extracellular_0]. Inorganic phosphate transporter (EC 2.A.20.-.-), encoded by fig|572545.3.peg.1227.
- H2O [cytosol_0] + ATP [cytosol_0] + Gly-Tyr [extracellular_0] → ADP [cytosol_0] + Phosphate [cytosol_0] + H+ [cytosol_0] + Gly-Tyr [cytosol_0]. Gly-Try ABC transporters (EC 3.A.1.5.-), encoded by (fig|572545.3.peg.2985) or ((fig|572545.3.peg.2982) or (fig|572545.3.peg.2983)) or (fig|572545.3.peg.2984) or ((fig|572545.3.peg.2986) or (fig|572545.3.peg.1406)).
- H2O [cytosol_0] + ATP [cytosol_0] + Sulfate [extracellular_0] → ADP [cytosol_0] + Phosphate [cytosol_0] + Sulfate [cytosol_0] + H+ [cytosol_0]. sulfate transporting ATPase (EC 3.6.3.25), encoded by (fig|572545.3.peg.2087) and (fig|572545.3.peg.2089) and (fig|572545.3.peg.2088) and (fig|572545.3.peg.2090).
- H2O [cytosol_0] + ATP [cytosol_0] + fe3 [extracellular_0] → ADP [cytosol_0] + Phosphate [cytosol_0] + H+ [cytosol_0] + fe3 [cytosol_0]. ATP phosphohydrolase ferric ion transporting (EC 3.6.3.30, 7.2.2.e), encoded by unknown gene.
- Co2+ [cytosol_0] ⇌ Co2+ [extracellular_0]. cobalt transport in/out via permease (no H+), encoded by fig|572545.3.peg.2644.
- H2O [cytosol_0] + ATP [cytosol_0] + L-Methionine S-oxide [extracellular_0] → ADP [cytosol_0] + Phosphate [cytosol_0] + H+ [cytosol_0] + L-Methionine S-oxide [cytosol_0]. L-methionine S-oxide transport via ABC system, encoded by (fig|572545.3.peg.1458) and unknown gene and (fig|572545.3.peg.1459).
- H2O [cytosol_0] + ATP [cytosol_0] + Hg2+ [cytosol_0] → ADP [cytosol_0] + Phosphate [cytosol_0] + H+ [cytosol_0] + Hg2+ [extracellular_0]. Mercury (Hg+2) ABC transporter, encoded by fig|572545.3.peg.2570.
- H2O [cytosol_0] + ATP [cytosol_0] + Ala-Leu [extracellular_0] → ADP [cytosol_0] + Phosphate [cytosol_0] + H+ [cytosol_0] + Ala-Leu [cytosol_0]. oligopeptide transporting ATPase (EC 3.6.3.23, 3.A.1.5.-), encoded by (fig|572545.3.peg.2985) or ((fig|572545.3.peg.2982) or (fig|572545.3.peg.2983)) or (fig|572545.3.peg.2984) or ((fig|572545.3.peg.2986) or (fig|572545.3.peg.1406)).
- H2O [cytosol_0] + ATP [cytosol_0] + Nitrate [extracellular_0] → ADP [cytosol_0] + Phosphate [cytosol_0] + H+ [cytosol_0] + Nitrate [cytosol_0]. nitrate transporting ATPase (EC 3.6.3.26, 7.3.2.e), encoded by fig|572545.3.peg.1443.
- H2O [cytosol_0] + ATP [cytosol_0] + L-Cysteate [extracellular_0] → ADP [cytosol_0] + Phosphate [cytosol_0] + H+ [cytosol_0] + L-Cysteate [cytosol_0]. cysteate transport via ABC system, encoded by unknown genes and ((fig|572545.3.peg.1441) or (fig|572545.3.peg.12)).
- H2O [cytosol_0] + ATP [cytosol_0] + gly-asp-L [extracellular_0] → ADP [cytosol_0] + Phosphate [cytosol_0] + H+ [cytosol_0] + gly-asp-L [cytosol_0]. oligopeptide transporting ATPase (EC 3.6.3.23), encoded by (fig|572545.3.peg.2985) or ((fig|572545.3.peg.2982) or (fig|572545.3.peg.2983)) or (fig|572545.3.peg.2984) or ((fig|572545.3.peg.2986) or (fig|572545.3.peg.1406)).
- Phosphate [extracellular_0] + 3 Na+ [extracellular_0] ⇌ Phosphate [cytosol_0] + 3 Na+ [cytosol_0]. phosphate transport inout via three Na symporter (EC 2.A.58.-.-), encoded by (fig|572545.3.peg.2143) or (fig|572545.3.peg.7).
- H2O [cytosol_0] + ATP [cytosol_0] + MOPS [extracellular_0] → ADP [cytosol_0] + Phosphate [cytosol_0] + H+ [cytosol_0] + MOPS [cytosol_0]. MOPS transport via ABC system, encoded by unknown gene and ((fig|572545.3.peg.12) or (fig|572545.3.peg.1441)) and unknown gene.
- H+ [extracellular_0] + HYXN [extracellular_0] ⇌ H+ [cytosol_0] + HYXN [cytosol_0]. Hypoxanthine ion-coupled transport, encoded by fig|572545.3.peg.1497.
- H2O [cytosol_0] + ATP [cytosol_0] + Sulfoacetate [extracellular_0] → ADP [cytosol_0] + Phosphate [cytosol_0] + H+ [cytosol_0] + Sulfoacetate [cytosol_0]. sulfoacetate transport via ABC system, encoded by unknown gene and ((fig|572545.3.peg.12) or (fig|572545.3.peg.1441)) and unknown gene.
- H2O [cytosol_0] + ATP [cytosol_0] + gly-pro-L [extracellular_0] → ADP [cytosol_0] + Phosphate [cytosol_0] + H+ [cytosol_0] + gly-pro-L [cytosol_0]. Dipeptide transport via ABC system (gly-pro-L) (EC 3.A.1.5.-), encoded by (fig|572545.3.peg.2985) or ((fig|572545.3.peg.2982) or (fig|572545.3.peg.2983)) or (fig|572545.3.peg.2984) or ((fig|572545.3.peg.1406) or (fig|572545.3.peg.2986)).
- H2O [cytosol_0] + ATP [cytosol_0] + H2S2O3 [extracellular_0] → ADP [cytosol_0] + Phosphate [cytosol_0] + H+ [cytosol_0] + H2S2O3 [cytosol_0]. thiosulfate transport via ABC system (EC 3.6.3.25, 7.3.2.d), encoded by (fig|572545.3.peg.2090) or (fig|572545.3.peg.2087).
- H2O [cytosol_0] + ATP [cytosol_0] + Maltohexaose [extracellular_0] → ADP [cytosol_0] + Phosphate [cytosol_0] + H+ [cytosol_0] + Maltohexaose [cytosol_0]. maltohexaose transport via ABC system, encoded by fig|572545.3.peg.316.
- H2O [cytosol_0] + ATP [cytosol_0] + Gly-Leu [extracellular_0] → ADP [cytosol_0] + Phosphate [cytosol_0] + H+ [cytosol_0] + Gly-Leu [cytosol_0]. Gly-Leu ABC transporters (EC 3.A.1.5.-), encoded by (fig|572545.3.peg.2985) or ((fig|572545.3.peg.2982) or (fig|572545.3.peg.2983)) or (fig|572545.3.peg.2984) or ((fig|572545.3.peg.2986) or (fig|572545.3.peg.1406)).
- H2O [cytosol_0] + ATP [cytosol_0] + BIOT [extracellular_0] → ADP [cytosol_0] + Phosphate [cytosol_0] + H+ [cytosol_0] + BIOT [cytosol_0]. Biotin ABC transporter, encoded by fig|572545.3.peg.2140.
- H+ [extracellular_0] + K+ [cytosol_0] ⇌ H+ [cytosol_0] + K+ [extracellular_0]. potassium transport out via proton antiport (EC 2.A.37.-.-), encoded by (fig|572545.3.peg.582) or (fig|572545.3.peg.583).
- O2 [extracellular_0] ⇌ O2 [cytosol_0]. O2 transport via diffusion, encoded by unknown gene.
- H2O [cytosol_0] + ATP [cytosol_0] + Vitamin B12 [extracellular_0] → ADP [cytosol_0] + Phosphate [cytosol_0] + H+ [cytosol_0] + Vitamin B12 [cytosol_0]. Vitamin ABC transport, encoded by (fig|572545.3.peg.505) and (fig|572545.3.peg.504) and (fig|572545.3.peg.503).
- H2O [cytosol_0] + ATP [cytosol_0] + gly-glu-L [extracellular_0] → ADP [cytosol_0] + Phosphate [cytosol_0] + H+ [cytosol_0] + gly-glu-L [cytosol_0]. Dipeptide transport via ABC system (gly-glu), encoded by (fig|572545.3.peg.2985) or ((fig|572545.3.peg.2983) or (fig|572545.3.peg.2982)) or (fig|572545.3.peg.2984) or ((fig|572545.3.peg.1406) or (fig|572545.3.peg.2986)).
- H2O [cytosol_0] + ATP [cytosol_0] + methanesulfonate [extracellular_0] → ADP [cytosol_0] + Phosphate [cytosol_0] + H+ [cytosol_0] + methanesulfonate [cytosol_0]. methanesulfonate transport via ABC system, encoded by unknown genes and ((fig|572545.3.peg.1441) or (fig|572545.3.peg.12)).
- H2O [cytosol_0] + ATP [cytosol_0] + Ala-Gln [extracellular_0] → ADP [cytosol_0] + Phosphate [cytosol_0] + H+ [cytosol_0] + Ala-Gln [cytosol_0]. oligopeptide transporting ATPase (EC 3.6.3.23, 3.A.1.5.-), encoded by (fig|572545.3.peg.2985) or ((fig|572545.3.peg.2982) or (fig|572545.3.peg.2983)) or (fig|572545.3.peg.2984) or ((fig|572545.3.peg.1406) or (fig|572545.3.peg.2986)).
- H2O [cytosol_0] + ATP [cytosol_0] + met-L-ala-L [extracellular_0] → ADP [cytosol_0] + Phosphate [cytosol_0] + H+ [cytosol_0] + met-L-ala-L [cytosol_0]. Dipeptide transport via ABC system (met-ala) (EC 3.A.1.5.-), encoded by (fig|572545.3.peg.2985) or ((fig|572545.3.peg.2982) or (fig|572545.3.peg.2983)) or (fig|572545.3.peg.2984) or ((fig|572545.3.peg.2986) or (fig|572545.3.peg.1406)).
- H2O [cytosol_0] + ATP [cytosol_0] + gly-asn-L [extracellular_0] → ADP [cytosol_0] + Phosphate [cytosol_0] + H+ [cytosol_0] + gly-asn-L [cytosol_0]. Dipeptide transport via ABC system (gly-asn) (EC 3.A.1.5.-), encoded by (fig|572545.3.peg.2985) or ((fig|572545.3.peg.2983) or (fig|572545.3.peg.2982)) or (fig|572545.3.peg.2984) or ((fig|572545.3.peg.2986) or (fig|572545.3.peg.1406)).
- K+ [extracellular_0] ⇌ K+ [cytosol_0]. Potassium uptake (EC 1.A.1.-.-), encoded by fig|572545.3.peg.2111.
- H2O [cytosol_0] + ATP [cytosol_0] + Ala-His [extracellular_0] → ADP [cytosol_0] + Phosphate [cytosol_0] + H+ [cytosol_0] + Ala-His [cytosol_0]. oligopeptide transporting ATPase (EC 3.6.3.23, 3.A.1.5.-), encoded by (fig|572545.3.peg.2985) or ((fig|572545.3.peg.2983) or (fig|572545.3.peg.2982)) or (fig|572545.3.peg.2984) or ((fig|572545.3.peg.1406) or (fig|572545.3.peg.2986)).
- CO2 [extracellular_0] ⇌ CO2 [cytosol_0]. CO2 transporter via diffusion, encoded by unknown gene.
- H2O [cytosol_0] + ATP [cytosol_0] + D-Glucose [extracellular_0] → ADP [cytosol_0] + Phosphate [cytosol_0] + D-Glucose [cytosol_0] + H+ [cytosol_0]. D-Glucose-ABC transport (EC 7.5.2.-), encoded by fig|572545.3.peg.2556.
- H2O [cytosol_0] + ATP [cytosol_0] + Thiamin [extracellular_0] → ADP [cytosol_0] + Phosphate [cytosol_0] + H+ [cytosol_0] + Thiamin [cytosol_0]. thiamine transport via ABC system (EC 7.6.2.p), encoded by unknown gene.
- H+ [extracellular_0] + Folate [extracellular_0] → H+ [cytosol_0] + Folate [cytosol_0]. folate transport via proton simport, encoded by unknown gene.
- Cl- [extracellular_0] → Cl- [cytosol_0]. chlorideion transport out via diffusion, encoded by unknown gene.
- H+ [extracellular_0] + ocdca [extracellular_0] → H+ [cytosol_0] + ocdca [cytosol_0]. Octadecanoate transport via proton symport, encoded by unknown gene.
- H2O [cytosol_0] + ATP [cytosol_0] + Heme [extracellular_0] → ADP [cytosol_0] + Phosphate [cytosol_0] + Heme [cytosol_0] + H+ [cytosol_0]. Heme transport via ABC system, encoded by unknown gene.
- Mn2+ [extracellular_0] + H+ [extracellular_0] → Mn2+ [cytosol_0] + H+ [cytosol_0]. manganese transport in via proton symport (EC 2.A.55.-.-), encoded by unknown gene.
- H+ [extracellular_0] + Riboflavin [extracellular_0] → H+ [cytosol_0] + Riboflavin [cytosol_0]. riboflavin transport in via proton symport, encoded by unknown gene.
- H2O [cytosol_0] + ATP [cytosol_0] + L-Lysine [extracellular_0] → ADP [cytosol_0] + Phosphate [cytosol_0] + L-Lysine [cytosol_0] + H+ [cytosol_0]. ATP phosphohydrolase polar amino acid importing (EC 3.6.3.21), encoded by unknown gene.
- NAD [cytosol_0] + 2.8 H+ [extracellular_0] + 2-Demethylmenaquinol 8 [cytosol_0] → NADH [cytosol_0] + 3.8 H+ [cytosol_0] + 2-Demethylmenaquinone 8 [cytosol_0]. NADH dehydrogenase (demethylmenaquinone-8 & 2.8 protons) (EC 1.6.5.3), encoded by unknown gene.
- Ca2+ [extracellular_0] + H+ [cytosol_0] → Ca2+ [cytosol_0] + H+ [extracellular_0]. calcium transport in/out via proton antiporter (EC 2.A.19.-.-), encoded by unknown gene.
- H2O [cytosol_0] + ATP [cytosol_0] + Spermidine [extracellular_0] → ADP [cytosol_0] + Phosphate [cytosol_0] + H+ [cytosol_0] + Spermidine [cytosol_0]. spermidine transport via ABC system (EC 3.6.3.31), encoded by unknown gene.
- H2O [cytosol_0] + ATP [cytosol_0] + meso-2,6-Diaminopimelate [extracellular_0] → ADP [cytosol_0] + Phosphate [cytosol_0] + H+ [cytosol_0] + meso-2,6-Diaminopimelate [cytosol_0]. M-diaminopimelic acid ABC transport (EC 7.4.2.-), encoded by unknown gene.
- Menaquinone 7 [extracellular_0] → Menaquinone 7 [cytosol_0]. Menaquinone transport, encoded by unknown gene.
- H2O [cytosol_0] + ATP [cytosol_0] + Cu2+ [extracellular_0] → ADP [cytosol_0] + Phosphate [cytosol_0] + Cu2+ [cytosol_0] + H+ [cytosol_0]. Copper transport via ABC system, encoded by fig|572545.3.peg.2570.
- H2O [cytosol_0] + ATP [cytosol_0] + Cu2+ [cytosol_0] → ADP [cytosol_0] + Phosphate [cytosol_0] + Cu2+ [extracellular_0] + H+ [cytosol_0]. Copper transporting ATPase (EC 3.6.3.-, 3.6.3.4, 3.A.3.-.-), encoded by fig|572545.3.peg.2570.
- H2O [cytosol_0] + ATP [cytosol_0] + Mg [extracellular_0] → ADP [cytosol_0] + Phosphate [cytosol_0] + H+ [cytosol_0] + Mg [cytosol_0]. Mg2 importing ATPase (EC 3.6.3.2, 7.2.2.m), encoded by unknown gene.
- Mg [cytosol_0] ⇌ Mg [extracellular_0]. magnesium transport in/out via permease (no H+) (EC 1.A.35.-.-), encoded by fig|572545.3.peg.2644.
- H2O [cytosol_0] + ATP [cytosol_0] + D-Ribose [extracellular_0] → ADP [cytosol_0] + Phosphate [cytosol_0] + H+ [cytosol_0] + D-Ribose [cytosol_0]. monosaccharide transporting ATPase (EC 3.6.3.17), encoded by ((fig|572545.3.peg.793) or (fig|572545.3.peg.2399)) and (fig|572545.3.peg.2402) and unknown gene and ((fig|572545.3.peg.2398) or (fig|572545.3.peg.794)).
- H2O [cytosol_0] + ATP [cytosol_0] + D-Ribose [cytosol_0] → ADP [cytosol_0] + Phosphate [cytosol_0] + H+ [cytosol_0] + D-Ribose [extracellular_0]. D-ribose transport out via ABC system (EC 3.A.1.2.-), encoded by (fig|572545.3.peg.2402) and unknown gene and ((fig|572545.3.peg.794) or (fig|572545.3.peg.2398)) and ((fig|572545.3.peg.2399) or (fig|572545.3.peg.793)).